Lactobacillus plantarum strain RI-012 (Tjmoutinho/Lactobacillus): Retinol metabolism
Organism: Lactiplantibacillus plantarum
4 reactions and 6 genes.
The model file names no subsystems; reactions are grouped by the subsystem or pathway that their identifiers have in BiGG, VMH, KEGG or MetaCyc, so a group may be only a fragment of its pathway.

1. Palmitoyl-CoA:retinol O-acyltransferase, EC 2.3.1.76
   Palmitoyl-CoA + Retinol <-> CoA + Retinol palmitate  (cytosol)
   Genes: 1590_._359_._peg_._886

2. Acyl-CoA:retinol O-acyltransferase, EC 2.3.1.76
   Retinol + Acyl-CoA <-> CoA + H+ + Retinyl ester  (cytosol)
   Genes: 1590_._359_._peg_._886

3. Retinol:NAD+ oxidoreductase, EC 1.1.1.1, 1.1.1.105
   NAD + Retinol <-> NADH + H+ + Retinal  (cytosol)
   Genes: 1590_._359_._peg_._1328 or 1590_._359_._peg_._1493 or 1590_._359_._peg_._1902 or 1590_._359_._peg_._2008 or 1590_._359_._peg_._2330

4. Palmitoyl-CoA:retinol O-acyltransferase, EC 2.3.1.76
   Palmitoyl-CoA + 11-cis-Retinol <-> CoA + 11-cis-Retinyl palmitate  (cytosol)
   Genes: 1590_._359_._peg_._886

Genes: 1590_._359_._peg_._886, 1590_._359_._peg_._1328, 1590_._359_._peg_._1493, 1590_._359_._peg_._1902, 1590_._359_._peg_._2008, 1590_._359_._peg_._2330